Amino sugar and nucleotide sugar metabolism in Clostridium sp. KLE 1755
Subsystem of 1226325.0 (lanl/friendlyNets), a genome-scale metabolic model of Clostridium sp. KLE 1755. It holds 14 reactions and 17 genes.
The model file names no subsystems; reactions are grouped by the subsystem or pathway that their identifiers have in BiGG, VMH, KEGG or MetaCyc, so a group may be only a fragment of its pathway.

1. N-acetylmuramate 6-phosphate hydro-lyase (N-acetyl-D-glucosamine 6-phosphate forming) (rxn08044_c0), EC 4.2.1.126
   H2O + MurNAc 6-phosphate <=> H+ + D-Lactate + N-Acetyl-D-glucosamine 6-phosphate  (cytosol)
   Genes: WP_268062500.1 or WP_268062259.1

2. N-Acetyl-D-glucosamine-6-phosphate amidohydrolase (rxn01484_c0), EC 3.5.1.25
   N-Acetyl-D-glucosamine 6-phosphate + H2O <=> Acetate + D-Glucosamine phosphate  (cytosol)
   Genes: WP_268063011.1 or WP_268062258.1

3. D-glucosamine-6-phosphate aminohydrolase (ketol isomerizing) (rxn00552_c0), EC 3.5.99.6
   H2O + D-Glucosamine phosphate => NH3 + D-fructose-6-phosphate  (cytosol)
   Genes: WP_268062257.1

4. D-Glucosamine 1-phosphate 1,6-phosphomutase (rxn01485_c0), EC 5.4.2.10
   D-Glucosamine1-phosphate <=> D-Glucosamine phosphate  (cytosol)
   Genes: WP_268059790.1

5. UDP-N-acetylmuramate:NADP+ oxidoreductase (rxn02285_c0), EC 1.1.1.158, 1.3.1.98
   NADP + UDP-MurNAc <=> UDP-N-acetylglucosamine enolpyruvate + NADPH + H+  (cytosol)
   Genes: WP_268059941.1

6. Acetyl-CoA:D-glucosamine-1-phosphate N-acetyltransferase (rxn03638_c0), EC 2.3.1.157
   D-Glucosamine1-phosphate + Acetyl-CoA => N-Acetyl-D-glucosamine1-phosphate + CoA + H+  (cytosol)
   Genes: WP_268062759.1 and WP_268062759.1

7. UTP:N-acetyl-alpha-D-glucosamine-1-phosphate uridylyltransferase (rxn00293_c0), EC 2.7.7.23
   UTP + N-Acetyl-D-glucosamine1-phosphate => PPi + UDP-N-acetylglucosamine  (cytosol)
   Genes: WP_268062759.1 and WP_268062759.1

8. UDP-N-acetyl-D-glucosamine 2-epimerase (rxn00292_c0), EC 3.2.1.183, 5.1.3.14
   H2O + UDP-N-acetylglucosamine => N-Acetyl-D-mannosamine + UDP  (cytosol)
   Genes: WP_268061049.1 or WP_268061194.1

9. phosphoenolpyruvate:N-acetyl-D-mannosamine C-(1-carboxyvinyl)transferase (phosphate-hydrolysing, 2-carboxy-2-oxoethyl-forming) (rxn01316_c0), EC 2.5.1.56, 4.1.3.19
   H2O + Phosphoenolpyruvate + N-Acetyl-D-mannosamine => Phosphate + Neu5Ac  (cytosol)
   Genes: WP_268062016.1 or WP_268061050.1

10. CTP:N-acetylneuraminate cytidylyltransferase (rxn00827_c0), EC 2.7.7.43
   Neu5Ac + CTP => CMP-N-acetylneuraminate + PPi + H+  (cytosol)
   Genes: WP_268062014.1

11. UDP-N-acetyl-D-glucosamine 2-epimerase (rxn00297_c0), EC 5.1.3.14
   UDP-N-acetylglucosamine <=> UDP-N-acetyl-D-mannosamine  (cytosol)
   Genes: WP_268061049.1 or WP_268061194.1

12. Phosphoenolpyruvate:UDP-N-acetyl-D-glucosamine 1-carboxyvinyl-transferase (rxn00461_c0), EC 2.5.1.7
   UDP-N-acetylglucosamine + Phosphoenolpyruvate => Phosphate + UDP-N-acetylglucosamine enolpyruvate  (cytosol)
   Genes: WP_268060537.1 or WP_268061206.1

13. UDP-N-acetyl-D-glucosamine:NAD+ 6-oxidoreductase (rxn00298_c0), EC 1.1.1.136
   H2O + 2 NAD + UDP-N-acetylglucosamine <=> UDP-N-acetyl-D-glucosaminouronate + 2 NADH + 3 H+  (cytosol)
   Genes: WP_268061054.1 or WP_268061113.1

14. UDP-N-acetyl-D-glucosamine 4-epimerase (rxn00295_c0), EC 5.1.3.2, 5.1.3.7
   UDP-N-acetylglucosamine => UDP-N-acetyl-D-galactosamine  (cytosol)